Pathway: Metabolic pathways - Pantoea ananatis LMG 20103 (part 3 of 10)
KEGG pathway pam01100
Organism: Pantoea ananatis LMG 20103 (Prokaryotes > Bacteria > Enterobacteria > Pantoea)
The steps and any description are KEGG's general ones. This genome's genes are matched to them by orthology.

## Pimeloyl-ACP biosynthesis, BioC-BioH pathway, malonyl-ACP => pimeloyl-ACP (module M00572, complete in this genome)
8) 3-Hydroxypimeloyl-[acp] methyl ester <=> Enoylpimeloyl-[acp] methyl ester. 3-Hydroxypimeloyl-[acp] methyl ester <=> Enoylpimeloyl-[acp] methyl ester + H2O (R10121, EC 4.2.1.59). Catalysed by 3-hydroxyacyl-[acyl-carrier-protein] dehydratase: fabZ.
9) Enoylpimeloyl-[acp] methyl ester <=> Pimeloyl-[acyl-carrier protein] methyl ester. Enoylpimeloyl-[acp] methyl ester + NADPH + H+ <=> Pimeloyl-[acyl-carrier protein] methyl ester + NADP+ (R10122, EC 1.3.1.10). Catalysed by enoyl-[acyl-carrier protein] reductase I: fabI.
10) Pimeloyl-[acyl-carrier protein] methyl ester <=> Pimeloyl-[acyl-carrier protein]. Pimeloyl-[acyl-carrier protein] methyl ester + H2O <=> Pimeloyl-[acyl-carrier protein] + Methanol (R09725, EC 3.1.1.85). Catalysed by pimeloyl-[acyl-carrier protein] methyl ester esterase: bioH (PANA_3688).

## Riboflavin biosynthesis, plants and bacteria, GTP => riboflavin/FMN/FAD (module M00125, complete in this genome)
1) GTP <=> 2,5-Diamino-6-(5-phospho-D-ribosylamino)pyrimidin-4(3H)-one. GTP + 4 H2O <=> Formate + 2,5-Diamino-6-(5-phospho-D-ribosylamino)pyrimidin-4(3H)-one + 2 Orthophosphate (R00425, EC 3.5.4.25). Catalysed by GTP cyclohydrolase II: ribA (PANA_2052).
2) 2,5-Diamino-6-(5-phospho-D-ribosylamino)pyrimidin-4(3H)-one <=> 5-Amino-6-(5'-phosphoribosylamino)uracil. 2,5-Diamino-6-(5-phospho-D-ribosylamino)pyrimidin-4(3H)-one + H2O <=> 5-Amino-6-(5'-phosphoribosylamino)uracil + Ammonia (R03459, EC 3.5.4.26). Catalysed by diaminohydroxyphosphoribosylaminopyrimidine deaminase / 5-amino-6-(5-phosphoribosylamino)uracil reductase: ribD (PANA_0969).
3) 5-Amino-6-(5'-phosphoribosylamino)uracil <=> 5-Amino-6-(5'-phospho-D-ribitylamino)uracil. 5-Amino-6-(5'-phospho-D-ribitylamino)uracil + NADP+ <=> 5-Amino-6-(5'-phosphoribosylamino)uracil + NADPH + H+ (R03458, EC 1.1.1.193). Catalysed by diaminohydroxyphosphoribosylaminopyrimidine deaminase / 5-amino-6-(5-phosphoribosylamino)uracil reductase: ribD.
4) 5-Amino-6-(5'-phospho-D-ribitylamino)uracil <=> 5-Amino-6-(1-D-ribitylamino)uracil. 5-Amino-6-(5'-phospho-D-ribitylamino)uracil + H2O <=> 5-Amino-6-(1-D-ribitylamino)uracil + Orthophosphate (R07280, EC 3.1.3.104). Catalysed by FMN hydrolase / 5-amino-6-(5-phospho-D-ribitylamino)uracil phosphatase: ybjI (PANA_1108); FMN hydrolase / 5-amino-6-(5-phospho-D-ribitylamino)uracil phosphatase: yigB (PANA_0168).
5) New starting compound: D-Ribulose 5-phosphate <=> L-3,4-Dihydroxybutan-2-one 4-phosphate. D-Ribulose 5-phosphate <=> L-3,4-Dihydroxybutan-2-one 4-phosphate + Formate (R07281, EC 4.1.99.12). Catalysed by 3,4-dihydroxy 2-butanone 4-phosphate synthase: ribB (PANA_3377).
6) 5-Amino-6-(1-D-ribitylamino)uracil + L-3,4-Dihydroxybutan-2-one 4-phosphate <=> 6,7-Dimethyl-8-(D-ribityl)lumazine. 5-Amino-6-(1-D-ribitylamino)uracil + L-3,4-Dihydroxybutan-2-one 4-phosphate <=> 6,7-Dimethyl-8-(D-ribityl)lumazine + 2 H2O + Orthophosphate (R04457, EC 2.5.1.78). Catalysed by 6,7-dimethyl-8-ribityllumazine synthase: ribH (PANA_0970), ribH (PANA_3973).
7) 6,7-Dimethyl-8-(D-ribityl)lumazine <=> Riboflavin. 2 6,7-Dimethyl-8-(D-ribityl)lumazine <=> Riboflavin + 5-Amino-6-(1-D-ribitylamino)uracil (R00066, EC 2.5.1.9). Catalysed by riboflavin synthase: ribE (PANA_1724).
8) Riboflavin <=> FMN. ATP + Riboflavin <=> ADP + FMN (R00549, EC 2.7.1.26). Catalysed by riboflavin kinase / FMN adenylyltransferase: ribF (PANA_0668).
9) FMN <=> FAD. ATP + FMN <=> Diphosphate + FAD (R00161, EC 2.7.7.2). Catalysed by riboflavin kinase / FMN adenylyltransferase: ribF.

## Ubiquinone biosynthesis, prokaryotes, chorismate (+ polyprenyl-PP) => ubiquinol (module M00117, complete in this genome)
1) Chorismate <=> 4-Hydroxybenzoate. 4-Hydroxybenzoate + Pyruvate <=> Chorismate (R01302, EC 4.1.3.40). Catalysed by chorismate lyase: ubiC (PANA_0252).
2) 4-Hydroxybenzoate + all-trans-Polyprenyl diphosphate <=> 4-Hydroxy-3-polyprenylbenzoate. all-trans-Polyprenyl diphosphate + 4-Hydroxybenzoate <=> 4-Hydroxy-3-polyprenylbenzoate + Diphosphate (R05000, EC 2.5.1.39). Catalysed by 4-hydroxybenzoate polyprenyltransferase: ubiA (PANA_0253).
3) 4-Hydroxy-3-polyprenylbenzoate <=> 2-Polyprenylphenol. 2-Polyprenylphenol + CO2 <=> 4-Hydroxy-3-polyprenylbenzoate (R04985, EC 4.1.1.98). Catalysed by 4-hydroxy-3-polyprenylbenzoate decarboxylase: ubiD (PANA_0198); flavin prenyltransferase: pad1 (PANA_1619), ubiX (PANA_2663).
4) 2-Polyprenylphenol <=> 2-Polyprenyl-6-hydroxyphenol. 2-Polyprenylphenol + NADPH + H+ + Oxygen <=> 2-Polyprenyl-6-hydroxyphenol + NADP+ + H2O (R08768, EC 1.14.13.240). Catalysed by 2-polyprenylphenol 6-hydroxylase: visC (PANA_3190).
5) 2-Polyprenyl-6-hydroxyphenol <=> 2-Polyprenyl-6-methoxyphenol. 2-Polyprenyl-6-hydroxyphenol + S-Adenosyl-L-methionine <=> 2-Polyprenyl-6-methoxyphenol + S-Adenosyl-L-homocysteine (R08769, EC 2.1.1.222). Catalysed by 2-polyprenyl-6-hydroxyphenyl methylase / 3-demethylubiquinone-9 3-methyltransferase: ubiG (PANA_2615).
6) 2-Polyprenyl-6-methoxyphenol <=> 2-Methoxy-6-all-trans-polyprenyl-1,4-benzoquinol. 2-Polyprenyl-6-methoxyphenol + Oxygen <=> 2-Methoxy-6-all-trans-polyprenyl-1,4-benzoquinol + H2O (R12658, EC 1.14.13.-). Catalysed by 2-octaprenyl-6-methoxyphenol hydroxylase: ubiH (PANA_3191).
7) 2-Methoxy-6-all-trans-polyprenyl-1,4-benzoquinol <=> 5-Methoxy-2-methyl-3-(all-trans-polyprenyl)benzene-1,4-diol. S-Adenosyl-L-methionine + 2-Methoxy-6-all-trans-polyprenyl-1,4-benzoquinol <=> S-Adenosyl-L-homocysteine + 5-Methoxy-2-methyl-3-(all-trans-polyprenyl)benzene-1,4-diol (R09737, EC 2.1.1.201). Catalysed by demethylmenaquinone methyltransferase / 2-methoxy-6-polyprenyl-1,4-benzoquinol methylase: ubiE (PANA_0190).
8) 5-Methoxy-2-methyl-3-(all-trans-polyprenyl)benzene-1,4-diol <=> 3-Demethylubiquinol. 5-Methoxy-2-methyl-3-(all-trans-polyprenyl)benzene-1,4-diol + Reduced acceptor + Oxygen <=> 3-Demethylubiquinol + Acceptor + H2O (R12067, EC 1.14.99.60). Catalysed by 3-demethoxyubiquinol 3-hydroxylase: ubiF (PANA_1142).
9) 3-Demethylubiquinol <=> Ubiquinol. S-Adenosyl-L-methionine + 3-Demethylubiquinol <=> S-Adenosyl-L-homocysteine + Ubiquinol (R12657, EC 2.1.1.64). Catalysed by 2-polyprenyl-6-hydroxyphenyl methylase / 3-demethylubiquinone-9 3-methyltransferase: ubiG.

## C5 isoprenoid biosynthesis, non-mevalonate pathway (module M00096, complete in this genome)
1) D-Glyceraldehyde 3-phosphate + Pyruvate <=> 1-Deoxy-D-xylulose 5-phosphate. Pyruvate + D-Glyceraldehyde 3-phosphate <=> 1-Deoxy-D-xylulose 5-phosphate + CO2 (R05636, EC 2.2.1.7). Catalysed by 1-deoxy-D-xylulose-5-phosphate synthase: dxs (PANA_0976).
2) 1-Deoxy-D-xylulose 5-phosphate <=> 2-C-Methyl-D-erythritol 4-phosphate. 2-C-Methyl-D-erythritol 4-phosphate + NADP+ <=> 1-Deoxy-D-xylulose 5-phosphate + NADPH + H+ (R05688, EC 1.1.1.267). Catalysed by 1-deoxy-D-xylulose-5-phosphate reductoisomerase: dxr (PANA_0796).
3) 2-C-Methyl-D-erythritol 4-phosphate <=> 4-(Cytidine 5'-diphospho)-2-C-methyl-D-erythritol. 2-C-Methyl-D-erythritol 4-phosphate + CTP <=> 4-(Cytidine 5'-diphospho)-2-C-methyl-D-erythritol + Diphosphate (R05633, EC 2.7.7.60). Catalysed by 2-C-methyl-D-erythritol 4-phosphate cytidylyltransferase: ispD (PANA_3048).
4) 4-(Cytidine 5'-diphospho)-2-C-methyl-D-erythritol <=> 2-Phospho-4-(cytidine 5'-diphospho)-2-C-methyl-D-erythritol. 4-(Cytidine 5'-diphospho)-2-C-methyl-D-erythritol + ATP <=> 2-Phospho-4-(cytidine 5'-diphospho)-2-C-methyl-D-erythritol + ADP (R05634, EC 2.7.1.148). Catalysed by 4-diphosphocytidyl-2-C-methyl-D-erythritol kinase: ispE (PANA_1639).
5) 2-Phospho-4-(cytidine 5'-diphospho)-2-C-methyl-D-erythritol <=> 2-C-Methyl-D-erythritol 2,4-cyclodiphosphate. 2-Phospho-4-(cytidine 5'-diphospho)-2-C-methyl-D-erythritol <=> 2-C-Methyl-D-erythritol 2,4-cyclodiphosphate + CMP (R05637, EC 4.6.1.12). Catalysed by 2-C-methyl-D-erythritol 2,4-cyclodiphosphate synthase: ispF (PANA_3047).
6) 2-C-Methyl-D-erythritol 2,4-cyclodiphosphate <=> 1-Hydroxy-2-methyl-2-butenyl 4-diphosphate. 2-C-Methyl-D-erythritol 2,4-cyclodiphosphate + 2 Reduced ferredoxin <=> 1-Hydroxy-2-methyl-2-butenyl 4-diphosphate + H2O + 2 Oxidized ferredoxin (R08689, EC 1.17.7.1). Catalysed by (E)-4-hydroxy-3-methylbut-2-enyl-diphosphate synthase: ispG (PANA_2858). Alternatively: 1-Hydroxy-2-methyl-2-butenyl 4-diphosphate + H2O + Oxidized flavodoxin <=> 2-C-Methyl-D-erythritol 2,4-cyclodiphosphate + Reduced flavodoxin (R10859, EC 1.17.7.3). Catalysed by (E)-4-hydroxy-3-methylbut-2-enyl-diphosphate synthase: ispG.
7) 1-Hydroxy-2-methyl-2-butenyl 4-diphosphate <=> Isopentenyl diphosphate. 1-Hydroxy-2-methyl-2-butenyl 4-diphosphate + 2 Reduced ferredoxin + 2 H+ <=> Isopentenyl diphosphate + 2 Oxidized ferredoxin + H2O (R05884, EC 1.17.7.4). Catalysed by 4-hydroxy-3-methylbut-2-en-1-yl diphosphate reductase: ispH (PANA_0672).
8) Isopentenyl diphosphate <=> Dimethylallyl diphosphate (R01123, EC 5.3.3.2). Catalysed by isopentenyl-diphosphate Delta-isomerase: idi (PANA_1249).

## Deoxyribonucleotide biosynthesis, ADP/GDP/CDP/UDP => dATP/dGTP/dCTP/dUTP (module M00053, complete in this genome)
1) ADP <=> dADP. dADP + Thioredoxin disulfide + H2O <=> Thioredoxin + ADP (R02017, EC 1.17.4.1). Catalysed by ribonucleoside-diphosphate reductase alpha chain: nrdA (PANA_2616), nrdE (PANA_2991); ribonucleoside-diphosphate reductase beta chain: nrdB (PANA_2617), nrdF (PANA_2992).
2) dADP <=> dATP. ATP + dADP <=> ADP + dATP (R01137, EC 2.7.4.6). Catalysed by nucleoside-diphosphate kinase: ndk (PANA_2862).
3) New starting compound: GDP <=> dGDP. dGDP + Thioredoxin disulfide + H2O <=> GDP + Thioredoxin (R02019, EC 1.17.4.1). Catalysed by ribonucleoside-diphosphate reductase alpha chain: nrdA, nrdE; ribonucleoside-diphosphate reductase beta chain: nrdB, nrdF.
4) dGDP <=> dGTP. ATP + dGDP <=> ADP + dGTP (R01857, EC 2.7.4.6). Catalysed by nucleoside-diphosphate kinase: ndk.
5) New starting compound: CDP <=> dCDP. dCDP + Thioredoxin disulfide + H2O <=> Thioredoxin + CDP (R02024, EC 1.17.4.1). Catalysed by ribonucleoside-diphosphate reductase alpha chain: nrdA, nrdE; ribonucleoside-diphosphate reductase beta chain: nrdB, nrdF.
6) dCDP <=> dCTP. ATP + dCDP <=> ADP + dCTP (R02326, EC 2.7.4.6). Catalysed by nucleoside-diphosphate kinase: ndk.
7) New starting compound: UDP <=> dUDP. dUDP + Thioredoxin disulfide + H2O <=> Thioredoxin + UDP (R02018, EC 1.17.4.1). Catalysed by ribonucleoside-diphosphate reductase alpha chain: nrdA, nrdE; ribonucleoside-diphosphate reductase beta chain: nrdB, nrdF.
8) dUDP <=> dUTP. ATP + dUDP <=> ADP + dUTP (R02331, EC 2.7.4.6). Catalysed by nucleoside-diphosphate kinase: ndk.

## Gluconeogenesis, oxaloacetate => fructose-6P (module M00003, complete in this genome)
1) Oxaloacetate <=> Phosphoenolpyruvate. ATP + Oxaloacetate <=> ADP + Phosphoenolpyruvate + CO2 (R00341, EC 4.1.1.49). Catalysed by phosphoenolpyruvate carboxykinase (ATP): pckA (PANA_3680).
2) Phosphoenolpyruvate <=> 2-Phospho-D-glycerate. Reaction R00658 (eno), as in step 9 of module M00001.
3) 2-Phospho-D-glycerate <=> 3-Phospho-D-glycerate. Reaction R01518 (gpmA, gpmB), as in step 8 of module M00001.
4) 3-Phospho-D-glycerate <=> 3-Phospho-D-glyceroyl phosphate. Reaction R01512 (pgk), as in step 7 of module M00001.
5) 3-Phospho-D-glyceroyl phosphate <=> D-Glyceraldehyde 3-phosphate. Reaction R01061 (gapA), as in step 6 of module M00001.
6) D-Glyceraldehyde 3-phosphate <=> Glycerone phosphate. Reaction R01015 (tpiA), as in step 5 of module M00001.
7) Glycerone phosphate + D-Glyceraldehyde 3-phosphate <=> D-Fructose 1,6-bisphosphate. Reaction R01068 (fbaA, fba), as in step 4 of module M00001.
8) D-Fructose 1,6-bisphosphate <=> D-Fructose 6-phosphate. D-Fructose 1,6-bisphosphate + H2O <=> D-Fructose 6-phosphate + Orthophosphate (R00762, EC 3.1.3.11). Catalysed by fructose-1,6-bisphosphatase II: glpX (PANA_3861); fructose-1,6-bisphosphatase I: fbp (PANA_3504).

## Siroheme biosynthesis, glutamyl-tRNA => siroheme (module M00846, complete in this genome)
1) L-Glutamyl-tRNA(Glu) <=> (S)-4-Amino-5-oxopentanoate. Reaction R04109 (hemA), as in step 2 of module M00121.
2) (S)-4-Amino-5-oxopentanoate <=> 5-Aminolevulinate. Reaction R02272 (hemL), as in step 3 of module M00121.
3) 5-Aminolevulinate <=> Porphobilinogen. Reaction R00036 (hemB), as in step 4 of module M00121.
4) Porphobilinogen <=> Hydroxymethylbilane. Reaction R00084 (hemC), as in step 5 of module M00121.
5) Hydroxymethylbilane <=> Uroporphyrinogen III. Reaction R03165 (hemD), as in step 6 of module M00121.
6) Uroporphyrinogen III <=> Precorrin 2. 2 S-Adenosyl-L-methionine + Uroporphyrinogen III <=> 2 S-Adenosyl-L-homocysteine + Precorrin 2 (R03194, EC 2.1.1.107). Catalysed by uroporphyrin-III C-methyltransferase / precorrin-2 dehydrogenase / sirohydrochlorin ferrochelatase: cysG (PANA_3054); uroporphyrin-III C-methyltransferase: cysG (PANA_1664); uroporphyrin-III C-methyltransferase: hemX (PANA_0160).
7) Precorrin 2 <=> Sirohydrochlorin. Precorrin 2 + NAD+ <=> Sirohydrochlorin + NADH + H+ (R03947, EC 1.3.1.76). Catalysed by uroporphyrin-III C-methyltransferase / precorrin-2 dehydrogenase / sirohydrochlorin ferrochelatase: cysG.
8) Sirohydrochlorin <=> Siroheme. Siroheme + 2 H+ <=> Fe2+ + Sirohydrochlorin (R02864, EC 4.99.1.4). Catalysed by uroporphyrin-III C-methyltransferase / precorrin-2 dehydrogenase / sirohydrochlorin ferrochelatase: cysG.

## Ubiquinone biosynthesis, O2-independent, prokaryotes, chorismate (+ polyprenyl-PP) => ubiquinol (module M00989, complete in this genome)
1) Chorismate <=> 4-Hydroxybenzoate. Reaction R01302 (ubiC), as in step 1 of module M00117.
2) 4-Hydroxybenzoate + all-trans-Polyprenyl diphosphate <=> 4-Hydroxy-3-polyprenylbenzoate. Reaction R05000 (ubiA), as in step 2 of module M00117.
3) 4-Hydroxy-3-polyprenylbenzoate <=> 2-Polyprenylphenol. Reaction R04985 (ubiD, pad1, ubiX), as in step 3 of module M00117.
4) 2-Polyprenylphenol <=> 2-Polyprenyl-6-hydroxyphenol. 2-Polyprenylphenol + Prephenate + Acceptor <=> 2-Polyprenyl-6-hydroxyphenol + Phenylpyruvate + CO2 + Reduced acceptor (R13439, EC 1.97.1.15). Catalysed by 2-(all-trans-polyprenyl)phenol 6-hydroxylase (prephenate) UbiU: yhbU (PANA_0466); 2-(all-trans-polyprenyl)phenol 6-hydroxylase (prephenate) UbiV: yhbV (PANA_0465).
5) 2-Polyprenyl-6-hydroxyphenol <=> 2-Polyprenyl-6-methoxyphenol. Reaction R08769 (ubiG), as in step 5 of module M00117.
6) 2-Polyprenyl-6-methoxyphenol <=> 2-Methoxy-6-all-trans-polyprenyl-1,4-benzoquinol. 2-Polyprenyl-6-methoxyphenol + Prephenate + Acceptor <=> 2-Methoxy-6-all-trans-polyprenyl-1,4-benzoquinol + Phenylpyruvate + CO2 + Reduced acceptor (R13440, EC 1.97.1.15). Catalysed by 2-(all-trans-polyprenyl)phenol 6-hydroxylase (prephenate) UbiU: yhbU; 2-(all-trans-polyprenyl)phenol 6-hydroxylase (prephenate) UbiV: yhbV.
7) 2-Methoxy-6-all-trans-polyprenyl-1,4-benzoquinol <=> 5-Methoxy-2-methyl-3-(all-trans-polyprenyl)benzene-1,4-diol. Reaction R09737 (ubiE), as in step 7 of module M00117.
8) 5-Methoxy-2-methyl-3-(all-trans-polyprenyl)benzene-1,4-diol <=> 3-Demethylubiquinol. 5-Methoxy-2-methyl-3-(all-trans-polyprenyl)benzene-1,4-diol + Prephenate + Acceptor <=> 3-Demethylubiquinol + Phenylpyruvate + CO2 + Reduced acceptor (R13441, EC 1.97.1.15). Catalysed by 2-(all-trans-polyprenyl)phenol 6-hydroxylase (prephenate) UbiU: yhbU; 2-(all-trans-polyprenyl)phenol 6-hydroxylase (prephenate) UbiV: yhbV.
9) 3-Demethylubiquinol <=> Ubiquinol. Reaction R12657 (ubiG), as in step 9 of module M00117.

## PreQ1 biosynthesis, GTP => 7-Aminomethyl-7-deazaguanine (module M00988, complete in this genome)
1) GTP <=> Formamidopyrimidine nucleoside triphosphate. Reaction R00428 (folE), as in step 1 of module M00126.
2) Formamidopyrimidine nucleoside triphosphate <=> 2,5-Diaminopyrimidine nucleoside triphosphate. Reaction R05046 (folE), as in step 2 of module M00126.
3) 2,5-Diaminopyrimidine nucleoside triphosphate <=> 2,5-Diamino-6-(5'-triphosphoryl-3',4'-trihydroxy-2'-oxopentyl)-amino-4-oxopyrimidine. Reaction R05048 (folE), as in step 3 of module M00126.
4) 2,5-Diamino-6-(5'-triphosphoryl-3',4'-trihydroxy-2'-oxopentyl)-amino-4-oxopyrimidine <=> 7,8-Dihydroneopterin 3'-triphosphate. Reaction R04639 (folE), as in step 4 of module M00126.
5) 7,8-Dihydroneopterin 3'-triphosphate <=> 6-Carboxy-5,6,7,8-tetrahydropterin. 7,8-Dihydroneopterin 3'-triphosphate + H2O <=> 6-Carboxy-5,6,7,8-tetrahydropterin + Acetaldehyde + Triphosphate (R09959, EC 4.1.2.50). Catalysed by 6-pyruvoyltetrahydropterin/6-carboxytetrahydropterin synthase: ygcM (PANA_3068).
6) 6-Carboxy-5,6,7,8-tetrahydropterin <=> 7-Carboxy-7-carbaguanine. 6-Carboxy-5,6,7,8-tetrahydropterin <=> 7-Carboxy-7-carbaguanine + Ammonia (R10002, EC 4.3.99.3). Catalysed by 7-carboxy-7-deazaguanine synthase: ygcF (PANA_3070).
7) 7-Carboxy-7-carbaguanine <=> 7-Cyano-7-carbaguanine. 2 ATP + Ammonia + 7-Carboxy-7-carbaguanine <=> 2 AMP + 2 Diphosphate + 7-Cyano-7-carbaguanine (R09978, EC 6.3.4.20). Catalysed by 7-cyano-7-deazaguanine synthase: ybaX (PANA_1003).
8) 7-Cyano-7-carbaguanine <=> 7-Aminomethyl-7-carbaguanine. 7-Aminomethyl-7-carbaguanine + 2 NADP+ <=> 7-Cyano-7-carbaguanine + 2 NADPH + 2 H+ (R07605, EC 1.7.1.13). Catalysed by 7-cyano-7-deazaguanine reductase: queF (PANA_3092).

## Shikimate pathway, phosphoenolpyruvate + erythrose-4P => chorismate (module M00022, complete in this genome)
1) Phosphoenolpyruvate + D-Erythrose 4-phosphate <=> 2-Dehydro-3-deoxy-D-arabino-heptonate 7-phosphate. Phosphoenolpyruvate + D-Erythrose 4-phosphate + H2O <=> 2-Dehydro-3-deoxy-D-arabino-heptonate 7-phosphate + Orthophosphate (R01826, EC 2.5.1.54). Catalysed by 3-deoxy-7-phosphoheptulonate synthase: aroG (PANA_1199), aroH (PANA_1708), aroF (PANA_3017).
2) 2-Dehydro-3-deoxy-D-arabino-heptonate 7-phosphate <=> 3-Dehydroquinate. 2-Dehydro-3-deoxy-D-arabino-heptonate 7-phosphate <=> 3-Dehydroquinate + Orthophosphate (R03083, EC 4.2.3.4). Catalysed by 3-dehydroquinate synthase: aroB (PANA_3667).
3) 3-Dehydroquinate <=> 3-Dehydroshikimate. 3-Dehydroquinate <=> 3-Dehydroshikimate + H2O (R03084, EC 4.2.1.10). Catalysed by 3-dehydroquinate dehydratase I: aroD (PANA_0699); 3-dehydroquinate dehydratase II: aroQ (PANA_3570).
4) 3-Dehydroshikimate <=> Shikimate. Shikimate + NADP+ <=> 3-Dehydroshikimate + NADPH + H+ (R02413, EC 1.1.1.25). Catalysed by shikimate dehydrogenase: aroE (PANA_3584).
5) Shikimate <=> Shikimate 3-phosphate. ATP + Shikimate <=> ADP + Shikimate 3-phosphate (R02412, EC 2.7.1.71). Catalysed by shikimate kinase: aroL (PANA_0945), aroK (PANA_3668).
6) Shikimate 3-phosphate <=> 5-O-(1-Carboxyvinyl)-3-phosphoshikimate. Phosphoenolpyruvate + Shikimate 3-phosphate <=> Orthophosphate + 5-O-(1-Carboxyvinyl)-3-phosphoshikimate (R03460, EC 2.5.1.19). Catalysed by 3-phosphoshikimate 1-carboxyvinyltransferase: aroA (PANA_1351).
7) 5-O-(1-Carboxyvinyl)-3-phosphoshikimate <=> Chorismate. 5-O-(1-Carboxyvinyl)-3-phosphoshikimate <=> Chorismate + Orthophosphate (R01714, EC 4.2.3.5). Catalysed by chorismate synthase: aroC (PANA_2688).

## Pyridoxal phosphate biosynthesis, erythrose-4P => pyridoxal-P (module M00124, complete in this genome)
1) D-Erythrose 4-phosphate <=> 4-Phospho-D-erythronate. D-Erythrose 4-phosphate + NAD+ + H2O <=> 4-Phospho-D-erythronate + NADH + H+ (R01825, EC 1.2.1.72). Catalysed by D-erythrose 4-phosphate dehydrogenase: epd (PANA_3205).
2) 4-Phospho-D-erythronate <=> 2-Oxo-3-hydroxy-4-phosphobutanoate. 4-Phospho-D-erythronate + NAD+ <=> 2-Oxo-3-hydroxy-4-phosphobutanoate + NADH + H+ (R04210, EC 1.1.1.290). Catalysed by erythronate-4-phosphate dehydrogenase: pdxB (PANA_2672).
3) 2-Oxo-3-hydroxy-4-phosphobutanoate <=> O-Phospho-4-hydroxy-L-threonine. O-Phospho-4-hydroxy-L-threonine + 2-Oxoglutarate <=> 2-Oxo-3-hydroxy-4-phosphobutanoate + L-Glutamate (R05085, EC 2.6.1.52). Catalysed by phosphoserine aminotransferase: serC (PANA_1350).
4) O-Phospho-4-hydroxy-L-threonine <=> 2-Amino-3-oxo-4-phosphonooxybutyrate. O-Phospho-4-hydroxy-L-threonine + NAD+ <=> 2-Amino-3-oxo-4-phosphonooxybutyrate + NADH + H+ (R05681, EC 1.1.1.262). Catalysed by 4-hydroxythreonine-4-phosphate dehydrogenase: pdxA (PANA_0684).
5) 2-Amino-3-oxo-4-phosphonooxybutyrate <=> 3-Amino-2-oxopropyl phosphate. 2-Amino-3-oxo-4-phosphonooxybutyrate <=> 3-Amino-2-oxopropyl phosphate + CO2 (R07406, EC 1.1.1.262). Catalysed by 4-hydroxythreonine-4-phosphate dehydrogenase: pdxA.
6) 3-Amino-2-oxopropyl phosphate <=> Pyridoxine phosphate. 3-Amino-2-oxopropyl phosphate + 1-Deoxy-D-xylulose 5-phosphate <=> Pyridoxine phosphate + Orthophosphate + 2 H2O (R05838, EC 2.6.99.2). Catalysed by pyridoxine 5-phosphate synthase: pdxJ (PANA_2890).
7) Pyridoxine phosphate <=> Pyridoxal phosphate. Pyridoxine phosphate + Oxygen <=> Hydrogen peroxide + Pyridoxal phosphate (R00278, EC 1.4.3.5). Catalysed by pyridoxamine 5'-phosphate oxidase: pdxH (PANA_1774).

## UDP-MurNAc biosynthesis, Fru-6P => UDP-MurNAc (module M00995, complete in this genome)
1) D-Fructose 6-phosphate <=> D-Glucosamine 6-phosphate. L-Glutamine + D-Fructose 6-phosphate <=> L-Glutamate + D-Glucosamine 6-phosphate (R00768, EC 2.6.1.16). Catalysed by glutamine---fructose-6-phosphate transaminase (isomerizing): glmS (PANA_0030).
2) D-Glucosamine 6-phosphate <=> alpha-D-Glucosamine 1-phosphate. alpha-D-Glucosamine 1-phosphate <=> D-Glucosamine 6-phosphate (R02060, EC 5.4.2.10). Catalysed by phosphoglucosamine mutase: glmM (PANA_0453).
3) alpha-D-Glucosamine 1-phosphate <=> N-Acetyl-alpha-D-glucosamine 1-phosphate. Acetyl-CoA + alpha-D-Glucosamine 1-phosphate <=> CoA + N-Acetyl-alpha-D-glucosamine 1-phosphate (R05332, EC 2.3.1.157). Catalysed by bifunctional UDP-N-acetylglucosamine pyrophosphorylase / glucosamine-1-phosphate N-acetyltransferase: glmU (PANA_0029).
4) N-Acetyl-alpha-D-glucosamine 1-phosphate <=> UDP-N-acetyl-alpha-D-glucosamine. UTP + N-Acetyl-alpha-D-glucosamine 1-phosphate <=> Diphosphate + UDP-N-acetyl-alpha-D-glucosamine (R00416, EC 2.7.7.23). Catalysed by bifunctional UDP-N-acetylglucosamine pyrophosphorylase / glucosamine-1-phosphate N-acetyltransferase: glmU.
5) UDP-N-acetyl-alpha-D-glucosamine <=> UDP-N-acetyl-3-(1-carboxyvinyl)-D-glucosamine. Phosphoenolpyruvate + UDP-N-acetyl-alpha-D-glucosamine <=> UDP-N-acetyl-3-(1-carboxyvinyl)-D-glucosamine + Orthophosphate (R00660, EC 2.5.1.7). Catalysed by UDP-N-acetylglucosamine 1-carboxyvinyltransferase: murA (PANA_0438).
6) UDP-N-acetyl-3-(1-carboxyvinyl)-D-glucosamine <=> UDP-N-acetylmuramate. UDP-N-acetylmuramate + NAD+ <=> UDP-N-acetyl-3-(1-carboxyvinyl)-D-glucosamine + NADH + H+ (R03191, EC 1.3.1.98). Catalysed by UDP-N-acetylmuramate dehydrogenase: murB (PANA_0206). Alternatively: UDP-N-acetylmuramate + NADP+ <=> UDP-N-acetyl-3-(1-carboxyvinyl)-D-glucosamine + NADPH + H+ (R03192, EC 1.3.1.98). Catalysed by UDP-N-acetylmuramate dehydrogenase: murB.

## Tryptophan biosynthesis, chorismate => tryptophan (module M00023, complete in this genome)
1) Chorismate <=> Anthranilate. Chorismate + Ammonia <=> Anthranilate + Pyruvate + H2O (R00985, EC 4.1.3.27). Catalysed by anthranilate synthase component I: trpE (PANA_2066); anthranilate synthase/phosphoribosyltransferase: trpD (PANA_2067). Alternatively: Chorismate + L-Glutamine <=> Anthranilate + Pyruvate + L-Glutamate (R00986, EC 4.1.3.27). Catalysed by anthranilate synthase component I: trpE; anthranilate synthase/phosphoribosyltransferase: trpD.
2) Anthranilate <=> N-(5-Phospho-D-ribosyl)anthranilate. N-(5-Phospho-D-ribosyl)anthranilate + Diphosphate <=> Anthranilate + 5-Phospho-alpha-D-ribose 1-diphosphate (R01073, EC 2.4.2.18). Catalysed by anthranilate synthase/phosphoribosyltransferase: trpD.
3) N-(5-Phospho-D-ribosyl)anthranilate <=> 1-(2-Carboxyphenylamino)-1-deoxy-D-ribulose 5-phosphate (R03509, EC 5.3.1.24). Catalysed by indole-3-glycerol phosphate synthase / phosphoribosylanthranilate isomerase: trpC (PANA_2068).
4) 1-(2-Carboxyphenylamino)-1-deoxy-D-ribulose 5-phosphate <=> Indoleglycerol phosphate. 1-(2-Carboxyphenylamino)-1-deoxy-D-ribulose 5-phosphate <=> Indoleglycerol phosphate + CO2 + H2O (R03508, EC 4.1.1.48). Catalysed by indole-3-glycerol phosphate synthase / phosphoribosylanthranilate isomerase: trpC.
5) Indoleglycerol phosphate <=> L-Tryptophan. L-Serine + Indoleglycerol phosphate <=> L-Tryptophan + D-Glyceraldehyde 3-phosphate + H2O (R02722, EC 4.2.1.20). Catalysed by tryptophan synthase alpha chain: trpA (PANA_2070); tryptophan synthase beta chain: trpB (PANA_2069).

## De novo pyrimidine biosynthesis, glutamine (+ PRPP) => UMP (module M00051, complete in this genome)
1) L-Glutamine <=> Carbamoyl phosphate. 2 ATP + L-Glutamine + HCO3- + H2O <=> 2 ADP + Orthophosphate + L-Glutamate + Carbamoyl phosphate (R00575, EC 6.3.5.5). Catalysed by carbamoyl-phosphate synthase large subunit: carB (PANA_0675); carbamoyl-phosphate synthase small subunit: carA (PANA_0674).
2) Carbamoyl phosphate <=> N-Carbamoyl-L-aspartate. Carbamoyl phosphate + L-Aspartate <=> Orthophosphate + N-Carbamoyl-L-aspartate (R01397, EC 2.1.3.2). Catalysed by aspartate carbamoyltransferase catalytic subunit: pyrB (PANA_0488); aspartate carbamoyltransferase regulatory subunit: pyrI (PANA_0487).
3) N-Carbamoyl-L-aspartate <=> (S)-Dihydroorotate. (S)-Dihydroorotate + H2O <=> N-Carbamoyl-L-aspartate (R01993, EC 3.5.2.3). Catalysed by dihydroorotase: pyrC (PANA_1454), PANA_3483.
4) (S)-Dihydroorotate <=> Orotate. (S)-Dihydroorotate + Quinone <=> Orotate + Hydroquinone (R01868, EC 1.3.5.2). Catalysed by dihydroorotate dehydrogenase: pyrD (PANA_1381).
5) Orotate + 5-Phospho-alpha-D-ribose 1-diphosphate <=> Orotidine 5'-phosphate. Orotidine 5'-phosphate + Diphosphate <=> Orotate + 5-Phospho-alpha-D-ribose 1-diphosphate (R01870, EC 2.4.2.10). Catalysed by orotate phosphoribosyltransferase: pyrE (PANA_3908).
6) Orotidine 5'-phosphate <=> UMP. Orotidine 5'-phosphate <=> UMP + CO2 (R00965, EC 4.1.1.23). Catalysed by orotidine-5'-phosphate decarboxylase: pyrF (PANA_2048).

## Lycopene biosynthesis, geranylgeranyl-PP => lycopene (module M00097, complete in this genome)
1) Geranylgeranyl diphosphate <=> Prephytoene diphosphate. 2 Geranylgeranyl diphosphate <=> Diphosphate + Prephytoene diphosphate (R02065, EC 2.5.1.32). Catalysed by 15-cis-phytoene synthase: crtB (PANA_4162).
2) Prephytoene diphosphate <=> 15-cis-Phytoene. Prephytoene diphosphate <=> Diphosphate + 15-cis-Phytoene (R04218, EC 2.5.1.32). Catalysed by 15-cis-phytoene synthase: crtB.
3) 15-cis-Phytoene <=> 15,9'-dicis-Phytofluene. Reaction R09653. No gene is listed for this step.
4) 15,9'-dicis-Phytofluene <=> 9,15,9'-tricis-zeta-Carotene. Reaction R09654. No gene is listed for this step.
5) 9,15,9'-tricis-zeta-Carotene <=> 9,9'-dicis-zeta-Carotene. Reaction R09655. No gene is listed for this step.
6) 9,9'-dicis-zeta-Carotene <=> 7,9,9'-tricis-Neurosporene. Reaction R09656. No gene is listed for this step.
7) 7,9,9'-tricis-Neurosporene <=> 7,9,7',9'-tetracis-Lycopene. Reaction R09658. No gene is listed for this step.
8) 7,9,7',9'-tetracis-Lycopene <=> Lycopene. Reaction R07512. No gene is listed for this step.
9) From the product of step 2: 15-cis-Phytoene <=> all-trans-Phytofluene. 15-cis-Phytoene + Acceptor <=> all-trans-Phytofluene + Reduced acceptor (R09692, EC 1.3.99.28, 1.3.99.29, 1.3.99.31). Catalysed by phytoene desaturase: crtI (PANA_4161).
10) all-trans-Phytofluene <=> all-trans-zeta-Carotene. all-trans-Phytofluene + Acceptor <=> all-trans-zeta-Carotene + Reduced acceptor (R04787, EC 1.3.99.28, 1.3.99.29, 1.3.99.31). Catalysed by phytoene desaturase: crtI.
11) all-trans-zeta-Carotene <=> all-trans-Neurosporene. all-trans-zeta-Carotene + Reduced acceptor + Oxygen <=> all-trans-Neurosporene + 2 H2O + Acceptor (R04798, EC 1.3.99.26, 1.3.99.28, 1.3.99.31). Catalysed by phytoene desaturase: crtI.
12) all-trans-Neurosporene <=> Lycopene. all-trans-Neurosporene + Reduced acceptor + Oxygen <=> Lycopene + Acceptor + 2 H2O (R04800, EC 1.3.99.26, 1.3.99.31). Catalysed by phytoene desaturase: crtI.

## Und-P-alpha-L-Ara4N biosynthesis, UDP-Glc => UDP-L-Ara4FN => Und-P-alpha-L-Ara4N (module M00761, complete in this genome)
1) UDP-glucose <=> UDP-glucuronate. UDP-glucose + H2O + 2 NAD+ <=> UDP-glucuronate + 2 NADH + 2 H+ (R00286, EC 1.1.1.22). Catalysed by UDPglucose 6-dehydrogenase: udg (PANA_2093).
